Porphyrin and chlorophyll metabolism in Prevotella veroralis
Subsystem of 28137.14 (emmamglass/PATHGENN), a genome-scale metabolic model of Prevotella veroralis. It holds 14 reactions and 17 genes.
The model file names no subsystems; reactions are grouped by the subsystem or pathway that their identifiers have in BiGG, VMH, KEGG or MetaCyc, so a group may be only a fragment of its pathway.
Identifiers like pfus:ADJ77_07225 are KEGG genes, often of other species, which seem to stand in for this genome's matching genes.

reaction | equation | compartment | EC | gene rule | PMID
rxn31104_c: Hydroxymethylbilane hydro-lyase(cyclizing) | Hydroxymethylbilane <-> UroporphyrinogenIII + H2O | cytosol | 4.2.1.75 | pfus:ADJ77_07225 or ial:IALB_0540 | -
rxn37661_c: Anaerobic Cobalt Chelatase | Co2+ + Sirohydrochlorin <-> Cobalt-precorrin 2 + 2 H+ | cytosol | 4.99.1.3 | kal:KALB_1452 | -
rxn04385_c: L-threonine-O-3-phosphate carboxy-lyase | L-Threonine phosphate + H+ -> (R)-1-Aminopropan-2-yl phosphate + CO2 | cytosol | 4.1.1.81 | lut:Lupro_03140 | -
rxn38539_c: Magnesium-protoporphyrin IX chelatase | Mg + Protoporphyrin + H2O + ATP <-> Mg-protoporphyrin IX + ADP + Phosphate + 3 H+ | cytosol | 6.6.1.1 | mka:MK0192 or paut:Pdca_14000 or puf:UFO1_1909 | -
rxn38512_c: Magnesium Protoporphyrin Ix Methyltransferase | S-Adenosyl-L-methionine + H+ + Mg-protoporphyrin IX <-> Mg-Protoporphyrin IX 13-monomethyl ester + S-Adenosyl-homocysteine | cytosol | 2.1.1.11 | bbet:F8237_24795 | -
rxn07587_c: S-Adenosyl-L-Methionine:Cobalt-Precorrin-5B (C1)-Methyltransferase | Cobalt-precorrin 5B + S-Adenosyl-L-methionine <-> Cobalt-precorrin 6 + S-Adenosyl-homocysteine + H+ | cytosol | 2.1.1.195 | fpra:CG447_11805 or pth:PTH_0951 | -
rxn03514_c: S-adenosyl-L-methionine:precorrin-4 C11 methyltransferase | Precorrin 4 + S-Adenosyl-L-methionine <-> Precorrin 5 + S-Adenosyl-homocysteine + H+ | cytosol | 2.1.1.133 | afu:AF_0726 | -
rxn30072_c: Precorrin-4 C11-Methyltransferase | Cobalt-precorrin 4 + S-Adenosyl-L-methionine <-> Cobalt-precorrin 5 + S-Adenosyl-homocysteine | cytosol | 2.1.1.133 | afu:AF_0726 | -
rxn05029_c: ATP:cobinamide Cobeta-adenosyltransferase | Cobinamide + ATP <-> Adenosyl cobinamide + Triphosphate | cytosol | 2.5.1.17 | pmz:HMPREF0659_A5264 | -
rxn03535_c: ATP:cob(I)yrinic acid-a,c-diamide Cobeta-adenosyltransferase | Cob(I)yrinate diamide + ATP <-> Adenosyl cobyrinate diamide + Triphosphate | cytosol | 2.5.1.17 | pmz:HMPREF0659_A5264 | -
rxn08194_c: Atp:Cob(I)Alamin Co-Beta-Adenosyltransferase | Cbl + ATP <-> Calomide + Triphosphate | cytosol | 2.5.1.17 | pmz:HMPREF0659_A5264 | -
rxn32318_c: Coproporphyrinogen-Iii:S-Adenosyl-L-Methionine Oxidoreductase(Decarboxylating) | CoproporphyrinogenIII + 2 S-Adenosyl-L-methionine <-> ProtoporphyrinogenIX + 2 CO2 + 2 L-Methionine + 2 5'-Deoxyadenosine | cytosol | 1.3.98.3, 1.3.99.22 | csr:Cspa_c34350 or dys:G7050_03970 | -
rxn38087_c: CobT | Dimethylbenzimidazole + Nicotinate ribonucleotide <-> alpha-Ribazole 5'-phosphate + H+ + Niacin | cytosol | 2.4.2.21 | haxi:HAALTHF_42550n or bpl:BURPS1106A_1037 | -
rxn31826_c: Ferroxidase, Iron Ii:Oxygen Oxidoreductase | 4 Fe2+ + O2 + 4 H+ <-> 4 fe3 + 2 H2O | cytosol | 1.16.3.1 | noy:EXE57_05080 | -

Genes: pfus:ADJ77_07225, ial:IALB_0540, kal:KALB_1452, lut:Lupro_03140, mka:MK0192, paut:Pdca_14000, puf:UFO1_1909, pmz:HMPREF0659_A5264, fpra:CG447_11805, pth:PTH_0951, csr:Cspa_c34350, dys:G7050_03970, afu:AF_0726, haxi:HAALTHF_42550n, bpl:BURPS1106A_1037, noy:EXE57_05080, bbet:F8237_24795